Reactions with no subsystem in Levilactobacillus brevis (part 2 of 2)
Subsystem of Lactobacillus brevis strain Q (Tjmoutinho/Lactobacillus), a genome-scale metabolic model of Levilactobacillus brevis. It holds 298 reactions and 223 genes.

- H2O + D-Fructose 2,6-bisphosphate <-> Phosphate + 2 H+ + D-fructose-6-phosphate in the cytosol. beta-D-fructose-2,6-bisphosphate 2-phosphohydrolase (EC 3.1.3.46), encoded by 1580_._134_._peg_._2685.
- H2O + Maltoheptaose <-> D-Glucose + Maltohexaose in the cytosol. Maltodextrin glucosidase (maltoheptaose), encoded by 1580_._134_._peg_._1401.
- H2O + alpha-Methyl-D-glucoside <-> D-Glucose + Methanol in the cytosol. beta-glucosidase (methyl-alpha-D-glucoside) (EC 3.2.1.21), encoded by 1580_._134_._peg_._2450 or 1580_._134_._peg_._761.
- H2O + beta-Methylglucoside <-> D-Glucose + Methanol in the cytosol. beta-glucosidase (EC 3.2.1.21), encoded by 1580_._134_._peg_._2450 or 1580_._134_._peg_._761.
- H2O + GA1 <-> Galactose + GA2 in the cytosol. Gal-beta1->3GalNAc-beta1->4Gal-beta1->4Glc-beta1->1'Cer galactohydrolase (EC 3.2.1.23), encoded by 1580_._134_._peg_._2452.
- H2O + GM2 <-> Neu5Ac + GA2 in the cytosol. rxn06752 (EC 3.2.1.18), encoded by 1580_._134_._peg_._2450 or 1580_._134_._peg_._761.
- Neu5Ac + LacCer <-> H2O + GM3 in the cytosol. rxn06394 (EC 3.2.1.18), encoded by 1580_._134_._peg_._2450 or 1580_._134_._peg_._761.
- H2O + GT1b <-> Neu5Ac + GD1b in the cytosol. rxn03467 (EC 3.2.1.18), encoded by 1580_._134_._peg_._2450 or 1580_._134_._peg_._761.
- Neu5Ac + GM1 <-> H2O + GD1a in the cytosol. rxn06760 (EC 3.2.1.18), encoded by 1580_._134_._peg_._2450 or 1580_._134_._peg_._761.
- CMP-N-acetylneuraminate + GD1a <-> CMP + H+ + GT1b in the cytosol. rxn03185 (EC 2.4.99.8), encoded by 1580_._134_._peg_._229.
- CMP-N-acetylneuraminate + GM1 <-> CMP + H+ + GD1b in the cytosol. rxn06759 (EC 2.4.99.8), encoded by 1580_._134_._peg_._229.
- ATP + Nucleoside phosphate <-> ADP + NDP in the cytosol. ATP:nucleoside-phosphate phosphotransferase (EC 2.7.4.4), encoded by 1580_._134_._peg_._2032.
- ATP + 1,2-Diacyl-sn-glycerol ditetradec-7-enoyl <-> ADP + 1,2-ditetradec-7-enoyl-sn-glycerol 3-phosphate in the cytosol. diacylglycerol kinase (n-C14:1) (EC 2.7.1.107), encoded by 1580_._134_._peg_._441.
- CTP + 1,2-ditetradec-7-enoyl-sn-glycerol 3-phosphate <-> PPi + H+ + CDP-1,2-ditetradec-7-enoylglycerol in the cytosol. CDP-diacylglycerol synthetase (n-C14:1) (EC 2.7.7.41), encoded by 1580_._134_._peg_._2261.
- NADH + H+ + Menaquinone 8 -> NAD + Menaquinol 8 in the cytosol. NADH dehydrogenase (menaquinone-8 & 0 protons) (EC 1.6.5.3), encoded by 1580_._134_._peg_._1240.
- NADH + H+ + 2-Demethylmenaquinone 8 -> NAD + 2-Demethylmenaquinol 8 in the cytosol. quinone reductase (EC 1.6.5.2, 1.6.5.3), encoded by 1580_._134_._peg_._1240.
- NAD + (R)-Mandelate <-> NADH + H+ + Benzoylformate in the cytosol. rxn02687 (EC 1.1.1.379, 1.2.1.-), encoded by 1580_._134_._peg_._2311.
- ATP + Volemulose <-> ADP + Sedoheptulose 1-phosphate in the cytosol. ATP:sedoheptulose 1-phosphotransferase (EC 2.7.1.3), encoded by 1580_._134_._peg_._669.
- NADH + 2 H+ + Riboflavin <-> NAD + Reduced riboflavin in the cytosol. reduced-riboflavin:NAD+ oxidoreductase (EC 1.5.1.30, 1.5.1.41), encoded by 1580_._134_._peg_._226.
- H+ + ALCTT -> CO2 + ACTN in the cytosol. 2-Acetolactate carboxy-lyase (EC 4.1.1.5), encoded by 1580_._134_._peg_._1518.
- NAD + TTP <-> NADP + H+ + dTDP in the cytosol. NAD kinase (dTTP) (EC 2.7.1.23), encoded by 1580_._134_._peg_._1928.
- H2O + gly-pro-L -> Glycine + L-Proline in the cytosol. methionyl aminopeptidase, encoded by (1580_._134_._peg_._2803 or 1580_._134_._peg_._31) or 1580_._134_._peg_._222.
- L-Lactate + Ubiquinone-8 -> Pyruvate + Ubiquinol-8 in the cytosol. lactate oxidation (EC 1.1.2.3), encoded by 1580_._134_._peg_._2196 or 1580_._134_._peg_._2419.
- TPP + ALCTT <-> Pyruvate + 2-Hydroxyethyl-ThPP in the cytosol. 2-Acetolactate pyruvate-lyase (carboxylating) (EC 2.2.1.6), encoded by 1580_._134_._peg_._1519.
- ATP + 1,2-Diisopentadecanoyl-sn-glycerol <-> ADP + 1,2-diisopentadecanoyl-sn-glycerol 3-phosphate in the cytosol. isopentadecanoyl-Diacylglycerol kinase (EC 2.7.1.107), encoded by 1580_._134_._peg_._441.
- CTP + 1,2-diisopentadecanoyl-sn-glycerol 3-phosphate <-> PPi + H+ + CDP-1,2-diisopentadecanoylglycerol in the cytosol. isopentadecanoyl-phosphatidate cytidylyltransferase (EC 2.7.7.41), encoded by 1580_._134_._peg_._2261.
- H2O + H+ + Biuret <-> CO2 + NH3 + Urea in the cytosol. Biuret amidohydrolase (EC 3.5.1.84), encoded by 1580_._134_._peg_._2786 or 1580_._134_._peg_._2934.
- ATP + 1,2-Diacyl-sn-glycerol dioctadec-11-enoyl <-> ADP + 1,2-dioctadec-11-enoyl-sn-glycerol 3-phosphate in the cytosol. diacylglycerol kinase (n-C18:1) (EC 2.7.1.107), encoded by 1580_._134_._peg_._441.
- CTP + 1,2-dioctadec-11-enoyl-sn-glycerol 3-phosphate <-> PPi + H+ + CDP-1,2-dioctadec-11-enoylglycerol in the cytosol. CDP-diacylglycerol synthetase (n-C18:1) (EC 2.7.7.41), encoded by 1580_._134_._peg_._2261.
- ATP + 1,2-Diacyl-sn-glycerol dihexadecanoyl <-> ADP + 1,2-dihexadecanoyl-sn-glycerol 3-phosphate in the cytosol. diacylglycerol kinase (n-C16:0) (EC 2.7.1.107), encoded by 1580_._134_._peg_._441.
- CTP + 1,2-dihexadecanoyl-sn-glycerol 3-phosphate <-> PPi + H+ + CDP-1,2-dihexadecanoylglycerol in the cytosol. CDP-diacylglycerol synthetase (n-C16:0) (EC 2.7.7.41), encoded by 1580_._134_._peg_._2261.
- NADH + H+ + 14-methyl-trans-pentadec-2-enoyl-ACP -> NAD + 14-methyl-pentadecanoyl-ACP in the cytosol. 14-methyl-trans-pentadec-2-enoyl-ACP:NAD+ oxidoreductase (A-specific) (EC 1.3.1.0), encoded by 1580_._134_._peg_._1577.
- ATP + NH3 + Undecaprenyl-diphospho-N-acetylmuramoyl-(N-acetylglucosamine)-L-alanyl-D-glutamyl-L-lysyl-D-alanyl-D-alanine -> ADP + Phosphate + H+ + Undecaprenyl-diphospho-N-acetylmuramoyl-(N-acetylglucosamine)-L-alanyl-D-glutaminyl-L-lysyl-D-alanyl-D-alanine in the cytosol. Undecaprenyl-diphospho-N-acetylmuramoyl-(N-acetylglucosamine)- (EC 6.3.1.2), encoded by 1580_._134_._peg_._1664.
- NADH + H+ + 10-methyl-trans-undec-2-enoyl-ACP -> NAD + 10-methyl-undecanoyl-ACP in the cytosol. 10-methyl-trans-undec-2-enoyl-ACP:NAD+ oxidoreductase (A-specific) (EC 1.3.1.0), encoded by 1580_._134_._peg_._1577.
- Malonyl-acyl-carrierprotein- + 10-methyl-undecanoyl-ACP -> CO2 + ACP + 12-methyl-3-oxo-tridecanoyl-ACP in the cytosol. 10-methyl-undecanoyl-ACP:malonyl-[acyl-carrier-protein] C-acyltransferase (decarboxylating) (EC 2.3.1.0), encoded by 1580_._134_._peg_._1567 and 1580_._134_._peg_._1571.
- NADH + H+ + 6-methyl-trans-hept-2-enoyl-ACP -> NAD + 6-methyl-heptanoyl-ACP in the cytosol. 6-methyl-trans-hept-2-enoyl-ACP:NAD+ oxidoreductase (A-specific) (EC 1.3.1.0), encoded by 1580_._134_._peg_._1577.
- Malonyl-acyl-carrierprotein- + 6-methyl-heptanoyl-ACP -> CO2 + ACP + 8-methyl-3-oxo-nonanoyl-ACP in the cytosol. 6-methyl-heptanoyl-ACP:malonyl-[acyl-carrier-protein] C-acyltransferase (decarboxylating) (EC 2.3.1.0), encoded by 1580_._134_._peg_._1567 and 1580_._134_._peg_._1571.
- H+ + dATP + GMP <-> GDP + dADP in the cytosol. guanylate kinase (GMP:dATP), encoded by 1580_._134_._peg_._2032.
- NAD + 5beta-Cholestane-3alpha,7alpha,26-triol <-> NADH + H+ + 3alpha,7alpha-Dihydroxy-5beta-cholestan-26-al in the cytosol. rxn03282 (EC 1.1.1.1), encoded by 1580_._134_._peg_._147 or 1580_._134_._peg_._2334 or 1580_._134_._peg_._2483 or 1580_._134_._peg_._796.
- H2O + Brachiose -> 2 D-Glucose in the cytosol. Isomaltose 6-alpha-D-glucanohydrolase (EC 3.2.1.10), encoded by 1580_._134_._peg_._1401.
- -> RNA transcription in the cytosol. RNA transcription, encoded by 1580_._134_._peg_._1328 and 1580_._134_._peg_._1329 and 1580_._134_._peg_._2049 and 1580_._134_._peg_._2055 and 1580_._134_._peg_._2056 and 1580_._134_._peg_._2087 and 1580_._134_._peg_._2267 and 1580_._134_._peg_._326 and 1580_._134_._peg_._435.
- H2O + N-Methylhexanamide <-> Methanamine + Hexanoate in the cytosol. N-Methylhexanamide amidohydrolase (EC 3.5.1.39), encoded by 1580_._134_._peg_._395 or 1580_._134_._peg_._690.
- alpha-D-Hexose 1-phosphate <-> alpha-D-Hexose 6-phosphate in the cytosol. alpha-D-Hexose 1-phosphate 1,6-phosphomutase (EC 5.4.2.2), encoded by 1580_._134_._peg_._1684 or 1580_._134_._peg_._1992 or 1580_._134_._peg_._35.
- H2O + NAD + Aminoacetaldehyde -> NADH + Glycine + 2 H+ in the cytosol. aldehyde dehydrogenase (aminoacetaldehyde, NAD), encoded by 1580_._134_._peg_._1757.
- NAD + Formaldehyde + Mycothiol <-> NADH + H+ + S-Formylmycothiol in the cytosol. formaldehyde:NAD+ oxidoreductase (mycothiol-formylating) (EC 1.2.1.-, 1.2.1.66), encoded by 1580_._134_._peg_._2311.
- H2O + Ala-Leu -> L-Alanine + L-Leucine in the cytosol. aminopeptidase (EC 3.4.13.18), encoded by (1580_._134_._peg_._2803 or 1580_._134_._peg_._31) or 1580_._134_._peg_._222.
- 24 CDPglycerol + Diglucosyl-1,2 diisotetradecanoylglycerol <-> 24 CMP + 24 H+ + Isotetradecanoyllipoteichoic acid (n=24), linked, unsubstituted in the cytosol. isotetradecanoyl-lipoteichoic acid synthesis (n=24), linked, unsubstituted (EC 2.7.8.12), encoded by 1580_._134_._peg_._1619 or 1580_._134_._peg_._450.
- 24 ATP + 24 D-Alanine + Isotetradecanoyllipoteichoic acid (n=24), linked, unsubstituted -> 24 PPi + 24 AMP + 48 H+ + Isotetradecanoyllipoteichoic acid (n=24), linked, D-alanine substituted in the cytosol. isotetradecanoyl-lipoteichoic acid synthesis (n=24), unlinked, D-alanine substituted, encoded by 1580_._134_._peg_._2318.
- 24 UDP-glucose + Isotetradecanoyllipoteichoic acid (n=24), linked, unsubstituted <-> 24 UDP + Isotetradecanoyllipoteichoic acid (n=24), linked, glucose substituted in the cytosol. isotetradecanoyl-lipoteichoic acid synthesis (n=24), linked, glucose substituted (EC 2.4.1.52), encoded by 1580_._134_._peg_._1931 or 1580_._134_._peg_._1932 or 1580_._134_._peg_._1934 or 1580_._134_._peg_._1935.
- H2O + 3',5'-Cyclic nucleotide <-> Nucleoside 5'-phosphate in the cytosol. 3',5'-Cyclic-nucleotide 5'-nucleotidohydrolase (EC 3.1.4.17), encoded by 1580_._134_._peg_._1204.
- NAD + Secondary alcohol <-> NADH + H+ + Ketone in the cytosol. Secondary_alcohol:NAD+ oxidoreductase (EC 1.1.1.1), encoded by 1580_._134_._peg_._147 or 1580_._134_._peg_._2334 or 1580_._134_._peg_._2483 or 1580_._134_._peg_._796.
- -> Protein biosynthesis in the cytosol. Protein biosynthesis, encoded by (1580_._134_._peg_._131 or 1580_._134_._peg_._562) and (1580_._134_._peg_._2495 or 1580_._134_._peg_._2592) and 1580_._134_._peg_._1279 and 1580_._134_._peg_._1309 and 1580_._134_._peg_._1311 and 1580_._134_._peg_._1312 and 1580_._134_._peg_._1339 and 1580_._134_._peg_._1559 and 1580_._134_._peg_._1563 and 1580_._134_._peg_._1644 and 1580_._134_._peg_._1645 and 1580_._134_._peg_._1654 and 1580_._134_._peg_._1703 and 1580_._134_._peg_._1784 and 1580_._134_._peg_._1886 and 1580_._134_._peg_._1958 and 1580_._134_._peg_._2036 and 1580_._134_._peg_._2043 and 1580_._134_._peg_._2058 and 1580_._134_._peg_._2059 and 1580_._134_._peg_._2062 and 1580_._134_._peg_._2063 and 1580_._134_._peg_._2064 and 1580_._134_._peg_._2065 and 1580_._134_._peg_._2066 and 1580_._134_._peg_._2067 and 1580_._134_._peg_._2068 and 1580_._134_._peg_._2069 and 1580_._134_._peg_._2070 and 1580_._134_._peg_._2071 and 1580_._134_._peg_._2072 and 1580_._134_._peg_._2073 and 1580_._134_._peg_._2074 and 1580_._134_._peg_._2075 and 1580_._134_._peg_._2076 and 1580_._134_._peg_._2077 and 1580_._134_._peg_._2078 and 1580_._134_._peg_._2079 and 1580_._134_._peg_._2080 and 1580_._134_._peg_._2081 and 1580_._134_._peg_._2085 and 1580_._134_._peg_._2086 and 1580_._134_._peg_._2088 and 1580_._134_._peg_._219 and 1580_._134_._peg_._221 and 1580_._134_._peg_._2211 and 1580_._134_._peg_._2212 and 1580_._134_._peg_._2255 and 1580_._134_._peg_._2338 and 1580_._134_._peg_._2426 and 1580_._134_._peg_._2433 and 1580_._134_._peg_._2434 and 1580_._134_._peg_._2485 and 1580_._134_._peg_._2486 and 1580_._134_._peg_._2494 and 1580_._134_._peg_._2518 and 1580_._134_._peg_._2583 and 1580_._134_._peg_._2633 and 1580_._134_._peg_._2634 and 1580_._134_._peg_._2635 and 1580_._134_._peg_._2756 and 1580_._134_._peg_._2886 and 1580_._134_._peg_._2893 and 1580_._134_._peg_._327 and 1580_._134_._peg_._337 and 1580_._134_._peg_._339 and 1580_._134_._peg_._437 and 1580_._134_._peg_._438 and 1580_._134_._peg_._447 and 1580_._134_._peg_._455 and 1580_._134_._peg_._456 and 1580_._134_._peg_._68 and 1580_._134_._peg_._705 and 1580_._134_._peg_._711.
- H2O + NAD + Glyoxalate <-> NADH + 2 H+ + Oxalate in the cytosol. aldehyde dehydrogenase (glyoxylate, NAD), encoded by 1580_._134_._peg_._1757.
- ATP + 1,2-Diisohexadecanoyl-sn-glycerol <-> ADP + 1,2-diisohexadecanoyl-sn-glycerol 3-phosphate in the cytosol. isohexadecanoyl-Diacylglycerol kinase (EC 2.7.1.107), encoded by 1580_._134_._peg_._441.
- CTP + 1,2-diisohexadecanoyl-sn-glycerol 3-phosphate <-> PPi + H+ + CDP-1,2-diisohexadecanoylglycerol in the cytosol. isohexadecanoyl-phosphatidate cytidylyltransferase (EC 2.7.7.41), encoded by 1580_._134_._peg_._2261.
- 5 H2O + Dextrin -> 6 D-Glucose in the cytosol. Maltodextrin glucosidase (dextrin), encoded by 1580_._134_._peg_._1401.
- UDP-glucosamine <-> UDP-galactosamine in the cytosol. UDPglucosamine 4-epimerase (EC 5.1.3.16), encoded by 1580_._134_._peg_._10.
- H2O + Arbutin-6P <-> D-glucose-6-phosphate + Quinol in the cytosol. Arbutin 6-phosphate glucohydrolase (EC 3.2.1.86), encoded by 1580_._134_._peg_._1548.
- Phosphate + Trehalose 6-phosphate <-> D-glucose-6-phosphate + beta-D-Glucose 1-phosphate in the cytosol. trehalose 6-phosphate:phosphate b-D-glucosyltransferase (EC 2.4.1.216), encoded by 1580_._134_._peg_._1993.
- H2O + Salicin-6P -> D-glucose-6-phosphate + Saligenin in the cytosol. 6-phospho-beta-glucosidase, encoded by 1580_._134_._peg_._1548.
- ATP + Phycite <-> ADP + D-Erythritol 4-phosphate in the cytosol. ATP:erythritol 4-phosphotransferase (EC 2.7.1.27), encoded by 1580_._134_._peg_._1345 or 1580_._134_._peg_._1379.
- hexadecanoyl-acp + Malonyl-acyl-carrierprotein- -> CO2 + ACP + 3-Oxooctodecanoyl-ACP in the cytosol. 3-Oxooctodecanoyl-ACP:malonyl-[acyl-carrier-protein] C-acyltransferase (decarboxylating) (EC 2.3.1.0), encoded by 1580_._134_._peg_._1567 and 1580_._134_._peg_._1571.
- H2O + 5-Hydroxyisourate -> CO2 + H+ + (R)-Allantoin in the cytosol. rxn04132, no gene assigned.
- L-Lactate + Menaquinone 8 -> Pyruvate + Menaquinol 8 in the cytosol. L-Lactate dehydrogenase (menaquinone) (EC 1.1.2.3), encoded by 1580_._134_._peg_._2196 or 1580_._134_._peg_._2419.
- ATP + Viomycin <-> ADP + H+ + O-Phosphoviomycin in the cytosol. ATP:viomycin O-phosphotransferase (EC 2.7.1.103), encoded by 1580_._134_._peg_._441.
- ATP + 1,2-Dianteisopentadecanoyl-sn-glycerol <-> ADP + 1,2-dianteisopentadecanoyl-sn-glycerol 3-phosphate in the cytosol. anteisopentadecanoyl-Diacylglycerol kinase (EC 2.7.1.107), encoded by 1580_._134_._peg_._441.
- CTP + 1,2-dianteisopentadecanoyl-sn-glycerol 3-phosphate <-> PPi + H+ + CDP-1,2-dianteisopentadecanoylglycerol in the cytosol. anteisopentadecanoyl-phosphatidate cytidylyltransferase (EC 2.7.7.41), encoded by 1580_._134_._peg_._2261.
- H2O + Se-Adenosylselenohomocysteine <-> Adenosine + Selenohomocysteine in the cytosol. Se-Adenosylselenohomocysteine hydrolase (EC 3.3.1.1), encoded by 1580_._134_._peg_._2835.
- 24 CDPglycerol + Diglucosyl-1,2 dianteisopentadecanoylglycerol <-> 24 CMP + 24 H+ + Anteisopentadecanoyllipoteichoic acid (n=24), linked, unsubstituted in the cytosol. anteisopentadecanoyl-lipoteichoic acid synthesis (n=24), linked, unsubstituted (EC 2.7.8.12), encoded by 1580_._134_._peg_._1619 or 1580_._134_._peg_._450.
- 24 UDP-glucose + Anteisopentadecanoyllipoteichoic acid (n=24), linked, unsubstituted <-> 24 UDP + Anteisopentadecanoyllipoteichoic acid (n=24), linked, glucose substituted in the cytosol. anteisopentadecanoyl-lipoteichoic acid synthesis (n=24), linked, glucose substituted (EC 2.4.1.52), encoded by 1580_._134_._peg_._1931 or 1580_._134_._peg_._1932 or 1580_._134_._peg_._1934 or 1580_._134_._peg_._1935.
- 24 ATP + 24 D-Alanine + Anteisopentadecanoyllipoteichoic acid (n=24), linked, unsubstituted -> 24 PPi + 24 AMP + 47 H+ + Anteisopentadecanoyllipoteichoic acid (n=24), linked, D-alanine substituted in the cytosol. anteisopentadecanoyl-lipoteichoic acid synthesis (n=24), unlinked, D-alanine substituted, encoded by 1580_._134_._peg_._2318.
- ATP + Protein histidine <-> ADP + H+ + Protein N-pros-phosphohistidine in the cytosol. ATP:protein-L-histidine N(pi)-phosphotransferase (EC 2.7.13.1), encoded by 1580_._134_._peg_._1034 or 1580_._134_._peg_._1077.
- CMP-N-acetylneuraminate + GM2 <-> CMP + H+ + GD2 in the cytosol. rxn06750 (EC 2.4.99.8), encoded by 1580_._134_._peg_._229.
- Isopentenyldiphosphate + pendp -> PPi + H+ + all-trans-Hexaprenyl diphosphate in the cytosol. PPTT (EC 2.5.1.-, 2.5.1.33), encoded by 1580_._134_._peg_._2642.
- Isopentenyldiphosphate + all-trans-Hexaprenyl diphosphate -> PPi + H+ + all-trans-Heptaprenyl diphosphate in the cytosol. trans-hexaprenyltranstransferase (EC 2.5.1.-, 2.5.1.30), encoded by 1580_._134_._peg_._2642.
- Isopentenyldiphosphate + all-trans-Heptaprenyl diphosphate -> PPi + H+ + Farnesylfarnesylgeraniol in the cytosol. rxn12008 (EC 2.5.1.-), no gene assigned.
- NADH + H+ + 4-methyl-trans-pent-2-enoyl-ACP -> NAD + 4-methyl-pentanoyl-ACP in the cytosol. 4-methyl-trans-pent-2-enoyl-ACP:NAD+ oxidoreductase (A-specific) (EC 1.3.1.0), encoded by 1580_._134_._peg_._1577.
- Malonyl-acyl-carrierprotein- + 4-methyl-pentanoyl-ACP -> CO2 + ACP + 6-methyl-3-oxo-heptanoyl-ACP in the cytosol. 4-methyl-pentanoyl-ACP:malonyl-[acyl-carrier-protein] C-acyltransferase (decarboxylating) (EC 2.3.1.0), encoded by 1580_._134_._peg_._1567 and 1580_._134_._peg_._1571.
- NADH + H+ + 12-methyl-trans-tridec-2-enoyl-ACP -> NAD + 12-methyl-tridecanoyl-ACP in the cytosol. 12-methyl-trans-tridec-2-enoyl-ACP:NAD+ oxidoreductase (A-specific) (EC 1.3.1.0), encoded by 1580_._134_._peg_._1577.
- Malonyl-acyl-carrierprotein- + 12-methyl-tridecanoyl-ACP -> CO2 + ACP + 14-methyl-3-oxo-pentadecanoyl-ACP in the cytosol. 12-methyl-tridecanoyl-ACP:malonyl-[acyl-carrier-protein] C-acyltransferase (decarboxylating) (EC 2.3.1.0), encoded by 1580_._134_._peg_._1567 and 1580_._134_._peg_._1571.
- Protein serine <-> [Protein]-D-serine in the cytosol. [Protein]-L-serine epimerase (EC 5.1.1.16), encoded by 1580_._134_._peg_._1895.
- ADP + ribose-5-phosphate <-> Phosphate + ADPribose in the cytosol. ADP:D-ribose-5-phosphate adenylyltransferase (EC 2.7.7.35), encoded by 1580_._134_._peg_._367.
- 24 CDPglycerol + Diglucosyl-1,2 diisopentadecanoylglycerol <-> 24 CMP + 24 H+ + Isopentadecanoyllipoteichoic acid (n=24), linked, unsubstituted in the cytosol. isopentadecanoyl-lipoteichoic acid synthesis (n=24), linked, unsubstituted (EC 2.7.8.12), encoded by 1580_._134_._peg_._1619 or 1580_._134_._peg_._450.
- 24 UDP-glucose + Isopentadecanoyllipoteichoic acid (n=24), linked, unsubstituted <-> 24 UDP + Isopentadecanoyllipoteichoic acid (n=24), linked, glucose substituted in the cytosol. isopentadecanoyl-lipoteichoic acid synthesis (n=24), linked, glucose substituted (EC 2.4.1.52), encoded by 1580_._134_._peg_._1931 or 1580_._134_._peg_._1932 or 1580_._134_._peg_._1934 or 1580_._134_._peg_._1935.
- 24 ATP + 24 D-Alanine + Isopentadecanoyllipoteichoic acid (n=24), linked, unsubstituted -> 24 PPi + 24 AMP + 48 H+ + Isopentadecanoyllipoteichoic acid (n=24), linked, D-alanine substituted in the cytosol. isopentadecanoyl-lipoteichoic acid synthesis (n=24), unlinked, D-alanine substituted, encoded by 1580_._134_._peg_._2318.
- CMP-N-acetylneuraminate + alpha-N-Acetylneuraminyl-2,3-beta-D-galactosyl-R <-> CMP + H+ + alpha-N-Acetylneuraminyl-2,8-alpha-N-acetylneuraminyl-2,3-beta-D- galactosyl-R in the cytosol. CMP-N-acetylneuraminate:alpha-N-acetylneuraminyl-2,3-beta-D-galactoside alpha-2,8-N-acetylneuraminyltransferase (EC 2.4.99.8), encoded by 1580_._134_._peg_._229.
- 3-Lysolecithin <-> 2-Lysolecithin in the cytosol. Lysolecithin 2,3-acylmutase (EC 5.4.1.1), encoded by 1580_._134_._peg_._2554.
- NAD + 3-Hydroxyisobutyrate <-> NADH + H+ + 3-Oxo-2-methylpropanoate in the cytosol. 3-Hydroxy-2-methylpropanoate:NAD+ oxidoreductase (EC 1.1.1.31), encoded by 1580_._134_._peg_._2385.
- NAD + Dihydrolipoamide <-> NADH + H+ + Lipoamide in the cytosol. Dihydrolipoamide:NAD+ oxidoreductase (EC 1.8.1.4), encoded by 1580_._134_._peg_._2938.
- ATP + 1,2-Diacyl-sn-glycerol didodecanoyl <-> ADP + 1,2-didodecanoyl-sn-glycerol 3-phosphate in the cytosol. diacylglycerol kinase (n-C12:0) (EC 2.7.1.107), encoded by 1580_._134_._peg_._441.
- CTP + 1,2-didodecanoyl-sn-glycerol 3-phosphate <-> PPi + H+ + CDP-1,2-didodecanoylglycerol in the cytosol. CDP-diacylglycerol synthetase (n-C12:0) (EC 2.7.7.41), encoded by 1580_._134_._peg_._2261.
- H2O + cellobiose 6-phoshate -> D-Glucose + D-glucose-6-phosphate in the cytosol. 6-phospho-beta-D-glucosyl-(1->4)-D-glucose 6-phosphoglucohydrolase (EC 3.2.1.86), encoded by 1580_._134_._peg_._1548 or 1580_._134_._peg_._1548.
- NADH + H+ + 8-methyl-trans-non-2-enoyl-ACP -> NAD + 8-methyl-nonanoyl-ACP in the cytosol. 8-methyl-trans-non-2-enoyl-ACP:NAD+ oxidoreductase (A-specific) (EC 1.3.1.0), encoded by 1580_._134_._peg_._1577.
- Malonyl-acyl-carrierprotein- + 8-methyl-nonanoyl-ACP -> CO2 + ACP + 10-methyl-3-oxo-undecanoyl-ACP in the cytosol. 8-methyl-nonanoyl-ACP:malonyl-[acyl-carrier-protein] C-acyltransferase (decarboxylating) (EC 2.3.1.0), encoded by 1580_._134_._peg_._1567 and 1580_._134_._peg_._1571.
- 24 CDPglycerol + Diglucosyl-1,2 dimyristoylglycerol <-> 24 CMP + 24 H+ + Myristoyllipoteichoic acid (n=24), linked, unsubstituted in the cytosol. myristoyl-lipoteichoic acid synthesis (n=24), linked, unsubstituted (EC 2.7.8.12), encoded by 1580_._134_._peg_._1619 or 1580_._134_._peg_._450.
- 24 ATP + 24 D-Alanine + Myristoyllipoteichoic acid (n=24), linked, unsubstituted -> 24 PPi + 24 AMP + 50 H+ + Myristoyllipoteichoic acid (n=24), linked, D-alanine substituted in the cytosol. myristoyl-lipoteichoic acid synthesis (n=24), unlinked, D-alanine substituted, encoded by 1580_._134_._peg_._2318.
- 24 UDP-glucose + Myristoyllipoteichoic acid (n=24), linked, unsubstituted <-> 24 UDP + Myristoyllipoteichoic acid (n=24), linked, glucose substituted in the cytosol. myristoyl-lipoteichoic acid synthesis (n=24), linked, glucose substituted (EC 2.4.1.52), encoded by 1580_._134_._peg_._1931 or 1580_._134_._peg_._1932 or 1580_._134_._peg_._1934 or 1580_._134_._peg_._1935.
- ATP + NH3 + Undecaprenyl-diphospho-N-acetylmuramoyl--N-acetylglucosamine-L-ala-D-glu-meso-2-6-diaminopimeloyl-D-ala-D-ala -> ADP + Phosphate + H+ + Undecaprenyl-diphospho-N-acetylmuramoyl-(N-acetylglucosamine)-L-alanyl-D-glutaminyl-meso-2,6-diaminopimeloyl-D-alanyl-D-alanine in the cytosol. Undecaprenyl-diphospho-N-acetylmuramoyl-(N-acetylglucosamine)- (EC 6.3.1.2), encoded by 1580_._134_._peg_._1664.
- 45 CDPglycerol + N-Acetyl-beta-D-mannosaminyl-1,4-N-acetyl-D- glucosaminyldiphosphoundecaprenol <-> 45 CMP + 45 H+ + Prenol-45n teichoic acid in the cytosol. CDP-glycerol:poly(glycerophosphate) glycerophosphotransferase (EC 2.7.8.12), encoded by (1580_._134_._peg_._1619 or 1580_._134_._peg_._450) and 1580_._134_._peg_._452.
- 45 UDP-glucose + Prenol-45n teichoic acid <-> 45 UDP + Prenol-45n teichoic acid-glucose substituted in the cytosol. Poly(glycerol-phosphate) alpha-glucosyltransferase (EC 2.4.1.52), encoded by 1580_._134_._peg_._1931 or 1580_._134_._peg_._1932 or 1580_._134_._peg_._1934 or 1580_._134_._peg_._1935.
- 45 ATP + 45 D-Alanine + Prenol-45n teichoic acid -> 45 PPi + 45 AMP + 90 H+ + Prenol-45n teichoic acid-alanine substituted in the cytosol. D-alanine-poly(phosphoribitol) ligase (EC 6.1.1.13), encoded by 1580_._134_._peg_._2318 and 1580_._134_._peg_._2320 and 1580_._134_._peg_._2321.
- AMP + Triphosphate <-> ADP + PPi in the cytosol. adenylate kinase (Inorganic triphosphate), encoded by 1580_._134_._peg_._2083.
- H2O + 5-Hydroxyisourate -> CO2 + H+ + Allantoin in the cytosol. rxn04133, no gene assigned.
- 24 CDPglycerol + Diglucosyl-1,2 dipalmitoylglycerol <-> 24 CMP + 24 H+ + Palmitoyllipoteichoic acid (n=24), linked, unsubstituted in the cytosol. palmitoyl-lipoteichoic acid synthesis (n=24), linked, unsubstituted (EC 2.7.8.12), encoded by 1580_._134_._peg_._1619 or 1580_._134_._peg_._450.
- 24 UDP-glucose + Palmitoyllipoteichoic acid (n=24), linked, unsubstituted <-> 24 UDP + Palmitoyllipoteichoic acid (n=24), linked, glucose substituted in the cytosol. palmitoyl-lipoteichoic acid synthesis (n=24), linked, glucose substituted (EC 2.4.1.52), encoded by 1580_._134_._peg_._1931 or 1580_._134_._peg_._1932 or 1580_._134_._peg_._1934 or 1580_._134_._peg_._1935.
- 24 ATP + 24 D-Alanine + Palmitoyllipoteichoic acid (n=24), linked, unsubstituted -> 24 PPi + 24 AMP + 48 H+ + Palmitoyllipoteichoic acid (n=24), linked, D-alanine substituted in the cytosol. palmitoyl-lipoteichoic acid synthesis (n=24), unlinked, D-alanine substituted, encoded by 1580_._134_._peg_._2318.
- H2O2 + trdrd -> 2 H2O + trdox in the cytosol. hydrogen peroxide reductase (thioredoxin) (EC 1.11.1.-), encoded by Thioredoxin or Thioredoxin.
- NADH + H+ + trans-Octodec-2-enoyl-ACP -> NAD + Octodecanoyl-ACP in the cytosol. trans-Octodec-2-enoyl-ACP:NAD+ oxidoreductase (A-specific) (EC 1.3.1.0), encoded by 1580_._134_._peg_._1577.
- ATP + 1,2-Diisotetradecanoyl-sn-glycerol <-> ADP + 1,2-diisotetradecanoyl-sn-glycerol 3-phosphate in the cytosol. isotetradecanoyl-Diacylglycerol kinase (EC 2.7.1.107), encoded by 1580_._134_._peg_._441.
- CTP + 1,2-diisotetradecanoyl-sn-glycerol 3-phosphate <-> PPi + H+ + CDP-1,2-diisotetradecanoylglycerol in the cytosol. isotetradecanoyl-phosphatidate cytidylyltransferase (EC 2.7.7.41), encoded by 1580_._134_._peg_._2261.
- ATP + 1,2-Diacyl-sn-glycerol ditetradecanoyl <-> ADP + 1,2-ditetradecanoyl-sn-glycerol 3-phosphate in the cytosol. diacylglycerol kinase (n-C14:0) (EC 2.7.1.107), encoded by 1580_._134_._peg_._441.
- CTP + 1,2-ditetradecanoyl-sn-glycerol 3-phosphate <-> PPi + H+ + CDP-1,2-ditetradecanoylglycerol in the cytosol. CDP-diacylglycerol synthetase (n-C14:0) (EC 2.7.7.41), encoded by 1580_._134_._peg_._2261.
- ATP + 1,2-Diacyl-sn-glycerol dihexadec-9-enoyl <-> ADP + 1,2-dihexadec-9-enoyl-sn-glycerol 3-phosphate in the cytosol. diacylglycerol kinase (n-C16:1) (EC 2.7.1.107), encoded by 1580_._134_._peg_._441.
- CTP + 1,2-dihexadec-9-enoyl-sn-glycerol 3-phosphate <-> PPi + H+ + CDP-1,2-dihexadec-9-enoylglycerol in the cytosol. CDP-diacylglycerol synthetase (n-C16:1) (EC 2.7.7.41), encoded by 1580_._134_._peg_._2261.
- UDP-glucose + 1,2-Diacyl-sn-glycerol dioctadecanoyl -> UDP + Monoglucosyl-1,2 distearoylglycerol in the cytosol. stearoyl-UDP-glucosyltransferase (monoglucosyl), no gene assigned.
- UDP-glucose + Monoglucosyl-1,2 distearoylglycerol -> UDP + Diglucosyl-1,2 distearoylglycerol in the cytosol. stearoyl-UDP-glucosyltransferase (diglucosyl), no gene assigned.
- 24 CDPglycerol + Diglucosyl-1,2 distearoylglycerol <-> 24 CMP + 24 H+ + Stearoyllipoteichoic acid (n=24), linked, unsubstituted in the cytosol. stearoyl-lipoteichoic acid synthesis (n=24), linked, unsubstituted (EC 2.7.8.12), encoded by 1580_._134_._peg_._1619 or 1580_._134_._peg_._450.
- 24 UDP-glucose + Stearoyllipoteichoic acid (n=24), linked, unsubstituted <-> 24 UDP + Stearoyllipoteichoic acid (n=24), linked, glucose substituted in the cytosol. stearoyl-lipoteichoic acid synthesis (n=24), linked, glucose substituted (EC 2.4.1.52), encoded by 1580_._134_._peg_._1931 or 1580_._134_._peg_._1932 or 1580_._134_._peg_._1934 or 1580_._134_._peg_._1935.
- 24 ATP + 24 D-Alanine + Stearoyllipoteichoic acid (n=24), linked, unsubstituted -> 24 PPi + 24 AMP + 48 H+ + Stearoyllipoteichoic acid (n=24), linked, D-alanine substituted in the cytosol. stearoyl-lipoteichoic acid synthesis (n=24), unlinked, D-alanine substituted, encoded by 1580_._134_._peg_._2318.
- 24 UDP-N-acetylglucosamine + Stearoyllipoteichoic acid (n=24), linked, unsubstituted -> 24 UDP + Stearoyllipoteichoic acid (n=24), linked, N-acetyl-D-glucosamine in the cytosol. stearoyl-lipoteichoic acid synthesis (n=24), linked, N-acetylglucosamine substituted (EC 2.7.8.-), no gene assigned.
- H2O + Adenosine 3-5-bisphosphate -> Phosphate + AMP in the cytosol. Adenosine 3',5'-bisphosphate 3'-phosphohydrolase (EC 3.1.3.7), no gene assigned.
- O2 + 2 2-Octaprenylphenol -> 2 2-Octaprenyl-6-hydroxyphenol in the cytosol. 2-octaprenylphenol hydroxylase, no gene assigned.
- O2 + 2-Octaprenyl-6-methoxyphenol -> H2O + 2-Octaprenyl-6-methoxy-1,4-benzoquinone in the cytosol. 2-octaprenyl-6-methoxyphenol hydroxylase, no gene assigned.
- H+ + ocdca + Glycerophosphoglycerol -> H2O + 2-Acyl-sn-glycero-3-phosphoglycerol octadecanoyl in the cytosol. Lysophospholipase L2 (2-acylglycerophosphoglycerol, n-C18:0) (EC 3.1.1.5), no gene assigned.
- H+ + ocdca + 2-Acyl-sn-glycero-3-phosphoglycerol octadecanoyl -> H2O + Phosphatidylglycerol dioctadecanoyl in the cytosol. Phospholipase A1 (phosphatidylglycerol, n-C18:0) (periplasm) (EC 3.1.1.32), no gene assigned.
- 2 Phosphatidylglycerol dioctadecanoyl -> Glycerol + Stearoylcardiolipin (B. subtilis) in the cytosol. stearoyl-cardiolipin synthase, no gene assigned.
- H+ + Glycerophosphoethanolamine + ocdca -> H2O + 2-Acyl-sn-glycero-3-phosphoethanolamine (n-C18:0) in the cytosol. Lysophospholipase L2 (2-acylglycerophosphoethanolamine, n-C18:0) (EC 3.1.1.5), no gene assigned.
- H+ + ocdca + 2-Acyl-sn-glycero-3-phosphoethanolamine (n-C18:0) -> H2O + phosphatidylethanolamine dioctadecanoyl in the cytosol. Phospholipase A1 (phosphatidylethanolamine, n-C18:0) (periplasm) (EC 3.1.1.32), no gene assigned.
- 6 H2O + 14 NADP + 8 CoA + 7 CO2 + Palmitate -> 14 NADPH + Acetyl-CoA + 20 H+ + 7 Malonyl-CoA in the cytosol. b-ketoacyl synthetase (palmitate, n-C16:0), no gene assigned.
- Acetyl-CoA + Carboxybiotin-carboxyl-carrier protein -> Malonyl-CoA + Holo-[carboxylase] in the cytosol. Acetyl-CoA:carbon-dioxide ligase (ADP-forming) (EC 6.4.1.2), encoded by 1580_._134_._peg_._1575 and 1580_._134_._peg_._1576.
- ATP + H2CO3 + Holo-[carboxylase] <-> ADP + Phosphate + H+ + Carboxybiotin-carboxyl-carrier protein in the cytosol. biotin-carboxyl-carrier-protein:carbon-dioxide ligase (ADP-forming) (EC 6.3.4.14), encoded by 1580_._134_._peg_._1572 and 1580_._134_._peg_._1574.
- Acetyl-CoA + Maltose -> CoA + Acetyl-maltose in the cytosol. Acetyl-CoA:maltose O-acetyltransferase (EC 2.3.1.79), encoded by 1580_._134_._peg_._1732 or 1580_._134_._peg_._1738 or 1580_._134_._peg_._39 or 1580_._134_._peg_._546 or 1580_._134_._peg_._685.
- UDP-glucose + 1,2-Dianteisoheptadecanoyl-sn-glycerol -> UDP + Monoglucosyl-1,2 dianteisoheptadecanoylglycerol in the cytosol. anteisoheptadecanoyl-UDP-glucosyltransferase (monoglucosyl), no gene assigned.
- UDP-glucose + Monoglucosyl-1,2 dianteisoheptadecanoylglycerol -> UDP + Diglucosyl-1,2 dianteisoheptadecanoylglycerol in the cytosol. anteisoheptadecanoyl-UDP-glucosyltransferase (diglucosyl), no gene assigned.
- 24 CDPglycerol + Diglucosyl-1,2 dianteisoheptadecanoylglycerol <-> 24 CMP + 24 H+ + Anteisoheptadecanoyllipoteichoic acid (n=24), linked, unsubstituted in the cytosol. anteisoheptadecanoyl-lipoteichoic acid synthesis (n=24), linked, unsubstituted (EC 2.7.8.12), encoded by 1580_._134_._peg_._1619 or 1580_._134_._peg_._450.
- 24 UDP-glucose + Anteisoheptadecanoyllipoteichoic acid (n=24), linked, unsubstituted <-> 24 UDP + Anteisoheptadecanoyllipoteichoic acid (n=24), linked, glucose substituted in the cytosol. anteisoheptadecanoyl-lipoteichoic acid synthesis (n=24), linked, glucose substituted (EC 2.4.1.52), encoded by 1580_._134_._peg_._1931 or 1580_._134_._peg_._1932 or 1580_._134_._peg_._1934 or 1580_._134_._peg_._1935.
- 24 ATP + 24 D-Alanine + Anteisoheptadecanoyllipoteichoic acid (n=24), linked, unsubstituted -> 24 PPi + 24 AMP + 48 H+ + Anteisoheptadecanoyllipoteichoic acid (n=24), linked, D-alanine substituted in the cytosol. anteisoheptadecanoyl-lipoteichoic acid synthesis (n=24), unlinked, D-alanine substituted, encoded by 1580_._134_._peg_._2318.
- 24 UDP-N-acetylglucosamine + Anteisoheptadecanoyllipoteichoic acid (n=24), linked, unsubstituted -> 24 UDP + Anteisoheptadecanoyllipoteichoic acid (n=24), linked, N-acetyl-D-glucosamine in the cytosol. anteisoheptadecanoyl-lipoteichoic acid synthesis (n=24), linked, N-acetylglucosamine substituted (EC 2.7.8.-), no gene assigned.
- H2O + 30 UDP-glucose + 30 UDP-N-acetyl-D-galactosamine -> 30 UDP + 30 H+ + 30 UMP + tcam in the cytosol. TECA4S, no gene assigned.
- 2 O2 + H2S -> Sulfate + H+ in the cytosol. Hydrogen sulfide oxidation, no gene assigned.
- UDP-glucose + 1,2-Diisoheptadecanoyl-sn-glycerol -> UDP + Monoglucosyl-1,2 diisoheptadecanoylglycerol in the cytosol. isoheptadecanoyl-UDP-glucosyltransferase (monoglucosyl), no gene assigned.
- UDP-glucose + Monoglucosyl-1,2 diisoheptadecanoylglycerol -> UDP + Diglucosyl-1,2 diisoheptadecanoylglycerol in the cytosol. isoheptadecanoyl-UDP-glucosyltransferase (diglucosyl), no gene assigned.
- 24 CDPglycerol + Diglucosyl-1,2 diisoheptadecanoylglycerol <-> 24 CMP + 24 H+ + Isoheptadecanoyllipoteichoic acid (n=24), linked, unsubstituted in the cytosol. isoheptadecanoyl-lipoteichoic acid synthesis (n=24), linked, unsubstituted (EC 2.7.8.12), encoded by 1580_._134_._peg_._1619 or 1580_._134_._peg_._450.
- 24 UDP-glucose + Isoheptadecanoyllipoteichoic acid (n=24), linked, unsubstituted <-> 24 UDP + Isoheptadecanoyllipoteichoic acid (n=24), linked, glucose substituted in the cytosol. isoheptadecanoyl-lipoteichoic acid synthesis (n=24), linked, glucose substituted (EC 2.4.1.52), encoded by 1580_._134_._peg_._1931 or 1580_._134_._peg_._1932 or 1580_._134_._peg_._1934 or 1580_._134_._peg_._1935.
- 24 ATP + 24 D-Alanine + Isoheptadecanoyllipoteichoic acid (n=24), linked, unsubstituted -> 24 PPi + 24 AMP + 48 H+ + Isoheptadecanoyllipoteichoic acid (n=24), linked, D-alanine substituted in the cytosol. isoheptadecanoyl-lipoteichoic acid synthesis (n=24), unlinked, D-alanine substituted, encoded by 1580_._134_._peg_._2318.
- 24 UDP-N-acetylglucosamine + Isoheptadecanoyllipoteichoic acid (n=24), linked, unsubstituted -> 24 UDP + Isoheptadecanoyllipoteichoic acid (n=24), linked, N-acetyl-D-glucosamine in the cytosol. isoheptadecanoyl-lipoteichoic acid synthesis (n=24), linked, N-acetylglucosamine substituted (EC 2.7.8.-), no gene assigned.
- 2 H2O + 2 Tiglyl-CoA -> O2 + 2 2-Methylbutyryl-CoA in the cytosol. (S)-2-methylbutanoyl-CoA:oxygen 2,3-oxidoreductase (EC 1.3.99.2), no gene assigned.
- S-Adenosyl-L-methionine + Phospholipid olefinic fatty acid <-> S-Adenosyl-homocysteine + H+ + Phospholipid methylene fatty acid in the cytosol. S-Adenosyl-L-methionine:unsaturated-phospholipid methyltransferase (methenylating) (EC 2.1.1.16), encoded by 1580_._134_._peg_._32.
- S-Adenosyl-homocysteine + H+ + Menaquinone 7 -> S-Adenosyl-L-methionine + 2dmmq7 in the cytosol. S-adenosylmethione:2-demthylmenaquinone methyltransferase (menaquinone 7), no gene assigned.
- NADH + CO2 + PPi + H+ + 2dmmq7 -> NAD + 1-4-Dihydroxy-2-naphthoate + all-trans-Heptaprenyl diphosphate in the cytosol. 1,4-dihydroxy-2-naphthoate octaprenyltransferase, no gene assigned.